One subsystem of Result_E_coli_K12_iJO1366 (ankueken/SCC), a genome-scale metabolic model of Escherichia coli str. K-12 substr. MG1655: 328 reactions and 248 genes (part 2 of 2).

171. L-isoleucine reversible transport via proton symport (periplasm)
   H+ [periplasm] + L-Isoleucine [periplasm] <-> H+ [cytosol] + L-Isoleucine [cytosol]
   Genes: brnQ

172. Na+/myo-inositol symporter (periplasm)
   myo-Inositol [periplasm] + Sodium [periplasm] -> myo-Inositol [cytosol] + Sodium [cytosol]
   Genes: yidK

173. inosine transport in via proton symport (periplasm)
   H+ [periplasm] + Inosine [periplasm] -> H+ [cytosol] + Inosine [cytosol]
   Genes: nupG

174. inosine transport in via proton symport, reversible (periplasm)
   H+ [periplasm] + Inosine [periplasm] <-> H+ [cytosol] + Inosine [cytosol]
   Genes: xapB

175. isethionate transport via ABC system (periplasm)
   ATP [cytosol] + H2O [cytosol] + Isethionic acid [periplasm] -> ADP [cytosol] + H+ [cytosol] + Isethionic acid [cytosol] + Phosphate [cytosol]
   Genes: (tauA and tauB and tauC) or (ssuA and ssuB and ssuC)

176. KDO(2)-lipid IV A transport via ABC system (periplasm)
   ATP [cytosol] + H2O [cytosol] + KDO(2)-lipid IV(A) [cytosol] -> ADP [cytosol] + H+ [cytosol] + Phosphate [cytosol] + KDO(2)-lipid IV(A) [periplasm]
   Genes: msbA

177. L-lactate reversible transport via proton symport (periplasm)
   H+ [periplasm] + L-Lactate [periplasm] <-> H+ [cytosol] + L-Lactate [cytosol]
   Genes: lldP or glcA

178. L-alanyl-D-glutamate transport in via proton symport (periplasm)
   L-alanine-D-glutamate [periplasm] + H+ [periplasm] -> L-alanine-D-glutamate [cytosol] + H+ [cytosol]
   Genes: dtpA or dtpB or dtpC or dtpD

179. L-alanyl-L-glutamate transport in via proton symport (periplasm)
   L-alanine-L-glutamate [periplasm] + H+ [periplasm] -> L-alanine-L-glutamate [cytosol] + H+ [cytosol]
   Genes: dtpA or dtpB or dtpC or dtpD

180. L-leucine transport via ABC system (periplasm)
   ATP [cytosol] + H2O [cytosol] + L-Leucine [periplasm] -> ADP [cytosol] + H+ [cytosol] + L-Leucine [cytosol] + Phosphate [cytosol]
   Genes: (livF and livG and livH and livJ and livM) or (livF and livG and livH and livK and livM)

181. L-leucine reversible transport via proton symport (periplasm)
   H+ [periplasm] + L-Leucine [periplasm] <-> H+ [cytosol] + L-Leucine [cytosol]
   Genes: brnQ

182. Lipoate transport via proton symport (periplasm)
   H+ [periplasm] + Lipoate [periplasm] -> H+ [cytosol] + Lipoate [cytosol]

183. L-Lyxose transport via proton symport (periplasm)
   H+ [periplasm] + L-Lyxose [periplasm] -> H+ [cytosol] + L-Lyxose [cytosol]
   Genes: rhaT

184. D-Malate transport via proton symport (2 H) (periplasm)
   2 H+ [periplasm] + D-Malate [periplasm] -> 2 H+ [cytosol] + D-Malate [cytosol]
   Genes: dctA

185. maltohexaose transport via ABC system (periplasm)
   ATP [cytosol] + H2O [cytosol] + Maltohexaose [periplasm] -> ADP [cytosol] + H+ [cytosol] + Maltohexaose [cytosol] + Phosphate [cytosol]
   Genes: malE and malF and malG and malK

186. maltopentaose transport via ABC system (periplasm)
   ATP [cytosol] + H2O [cytosol] + Maltopentaose [periplasm] -> ADP [cytosol] + H+ [cytosol] + Maltopentaose [cytosol] + Phosphate [cytosol]
   Genes: malE and malF and malG and malK

187. Maltotriose transport via ABC system (periplasm), EC 3.6.3
   ATP [cytosol] + H2O [cytosol] + Maltotriose [periplasm] -> ADP [cytosol] + H+ [cytosol] + Maltotriose [cytosol] + Phosphate [cytosol]
   Genes: malE and malF and malG and malK

188. maltotetraose transport via ABC system (periplasm), EC 3.6.3
   ATP [cytosol] + H2O [cytosol] + Maltotetraose [periplasm] -> ADP [cytosol] + H+ [cytosol] + Maltotetraose [cytosol] + Phosphate [cytosol]
   Genes: malE and malF and malG and malK

189. maltose transport via ABC system (periplasm), EC 3.6.3.19
   ATP [cytosol] + H2O [cytosol] + Maltose [periplasm] -> ADP [cytosol] + H+ [cytosol] + Maltose [cytosol] + Phosphate [cytosol]
   Genes: malE and malF and malG and malK

190. maltose transport via PEP:Pyr PTS (periplasm)
   Phosphoenolpyruvate [cytosol] + Maltose [periplasm] -> Maltose 6'-phosphate [cytosol] + Pyruvate [cytosol]
   Genes: crr and malX and ptsH and ptsI

191. Mannose-6-phosphate transport via phosphate antiport (periplasm)
   2 Phosphate [cytosol] + D-Mannose 6-phosphate [periplasm] -> D-Mannose 6-phosphate [cytosol] + 2 Phosphate [periplasm]
   Genes: uhpT

192. 2-O-alpha-mannosyl-D-glycerate transport via PEP:Pyr PTS (periplasm)
   Phosphoenolpyruvate [cytosol] + 2(alpha-D-Mannosyl)-D-glycerate [periplasm] -> 2(alpha-D-Mannosyl-6-phosphate)-D-glycerate [cytosol] + Pyruvate [cytosol]
   Genes: mngA and ptsH and ptsI

193. D-mannose transport via PEP:Pyr PTS (periplasm)
   Phosphoenolpyruvate [cytosol] + D-Mannose [periplasm] -> D-Mannose 6-phosphate [cytosol] + Pyruvate [cytosol]
   Genes: manX and manY and manZ and ptsH and ptsI

194. Methanol reversible transport via diffusion (periplasm)
   Methanol [periplasm] <-> Methanol [cytosol]
   Genes: none (spontaneous)

195. D-methionine transport via ABC system (periplasm)
   ATP [cytosol] + H2O [cytosol] + D-Methionine [periplasm] -> ADP [cytosol] + H+ [cytosol] + D-Methionine [cytosol] + Phosphate [cytosol]
   Genes: metI and metN and metQ

196. L-methionine S-oxide transport via ABC system (periplasm)
   ATP [cytosol] + H2O [cytosol] + L-Methionine Sulfoxide [periplasm] -> ADP [cytosol] + H+ [cytosol] + L-Methionine Sulfoxide [cytosol] + Phosphate [cytosol]

197. L-methionine R-oxide transport via ABC system (periplasm)
   ATP [cytosol] + H2O [cytosol] + L-methionine-R-sulfoxide [periplasm] -> ADP [cytosol] + H+ [cytosol] + L-methionine-R-sulfoxide [cytosol] + Phosphate [cytosol]

198. L-methionine transport via ABC system (periplasm)
   ATP [cytosol] + H2O [cytosol] + L-Methionine [periplasm] -> ADP [cytosol] + H+ [cytosol] + L-Methionine [cytosol] + Phosphate [cytosol]
   Genes: metI and metN and metQ

199. S-methylmethionine permease (periplasm)
   H+ [periplasm] + S-Methyl-L-methionine [periplasm] -> H+ [cytosol] + S-Methyl-L-methionine [cytosol]
   Genes: mmuP

200. mannitol transport via PEP:Pyr PTS (periplasm)
   Phosphoenolpyruvate [cytosol] + D-Mannitol [periplasm] -> D-Mannitol 1-phosphate [cytosol] + Pyruvate [cytosol]
   Genes: mtlA and ptsH and ptsI

201. manganese (Mn+2) transport in via proton symport (periplasm)
   H+ [periplasm] + Mn2+ [periplasm] -> H+ [cytosol] + Mn2+ [cytosol]
   Genes: mntH

202. methanesulfonate transport via ABC system (periplasm)
   ATP [cytosol] + H2O [cytosol] + methanesulfonate [periplasm] -> ADP [cytosol] + H+ [cytosol] + methanesulfonate [cytosol] + Phosphate [cytosol]
   Genes: ssuA and ssuB and ssuC

203. Nicotinic acid uptake (periplasm)
   Nicotinate [periplasm] -> Nicotinate [cytosol]

204. NMN permease (periplasm)
   NMN [periplasm] -> NMN [cytosol]
   Genes: pnuC

205. NMN transport via NMN glycohydrolase (periplasm), EC 3.2.2.14
   H2O [cytosol] + NMN [periplasm] -> H+ [cytosol] + Nicotinamide [cytosol] + alpha-D-Ribose 5-phosphate [cytosol]

206. Orotate transport via proton symport (2 H) (periplasm)
   2 H+ [periplasm] + Orotate [periplasm] -> 2 H+ [cytosol] + Orotate [cytosol]
   Genes: dctA

207. phosphatidate transport via ABC system (n-C12:0, periplasm)
   ATP [cytosol] + H2O [cytosol] + 1,2-didodecanoyl-sn-glycerol 3-phosphate [cytosol] -> ADP [cytosol] + H+ [cytosol] + Phosphate [cytosol] + 1,2-didodecanoyl-sn-glycerol 3-phosphate [periplasm]
   Genes: msbA

208. phosphatidate transport via ABC system (n-C14:0, periplasm)
   ATP [cytosol] + H2O [cytosol] + 1,2-ditetradecanoyl-sn-glycerol 3-phosphate [cytosol] -> ADP [cytosol] + H+ [cytosol] + Phosphate [cytosol] + 1,2-ditetradecanoyl-sn-glycerol 3-phosphate [periplasm]
   Genes: msbA

209. phosphatidate transport via ABC system (n-C14:1, periplasm)
   ATP [cytosol] + H2O [cytosol] + 1,2-ditetradec-7-enoyl-sn-glycerol 3-phosphate [cytosol] -> ADP [cytosol] + H+ [cytosol] + Phosphate [cytosol] + 1,2-ditetradec-7-enoyl-sn-glycerol 3-phosphate [periplasm]
   Genes: msbA

210. phosphatidate transport via ABC system (n-C16:0, periplasm)
   ATP [cytosol] + H2O [cytosol] + 1,2-dihexadecanoyl-sn-glycerol 3-phosphate [cytosol] -> ADP [cytosol] + H+ [cytosol] + Phosphate [cytosol] + 1,2-dihexadecanoyl-sn-glycerol 3-phosphate [periplasm]
   Genes: msbA

211. phosphatidate transport via ABC system (n-C16:1, periplasm)
   ATP [cytosol] + H2O [cytosol] + 1,2-dihexadec-9-enoyl-sn-glycerol 3-phosphate [cytosol] -> ADP [cytosol] + H+ [cytosol] + Phosphate [cytosol] + 1,2-dihexadec-9-enoyl-sn-glycerol 3-phosphate [periplasm]
   Genes: msbA

212. phosphatidate transport via ABC system (n-C18:0, periplasm)
   ATP [cytosol] + H2O [cytosol] + 1,2-dioctadecanoyl-sn-glycerol 3-phosphate [cytosol] -> ADP [cytosol] + H+ [cytosol] + Phosphate [cytosol] + 1,2-dioctadecanoyl-sn-glycerol 3-phosphate [periplasm]
   Genes: msbA

213. phosphatidate transport via ABC system (n-C18:1, periplasm)
   ATP [cytosol] + H2O [cytosol] + 1,2-dioctadec-11-enoyl-sn-glycerol 3-phosphate [cytosol] -> ADP [cytosol] + H+ [cytosol] + Phosphate [cytosol] + 1,2-dioctadec-11-enoyl-sn-glycerol 3-phosphate [periplasm]
   Genes: msbA

214. phenylacetaldehyde reversible transport via proton symport (periplasm)
   H+ [periplasm] + Phenylacetaldehyde [periplasm] <-> H+ [cytosol] + Phenylacetaldehyde [cytosol]

215. phosphatidylethanolamine transport via ABC system (n-C12:0, periplasm)
   ATP [cytosol] + H2O [cytosol] + phosphatidylethanolamine (didodecanoyl, n-C12:0) [cytosol] -> ADP [cytosol] + H+ [cytosol] + Phosphate [cytosol] + phosphatidylethanolamine (didodecanoyl, n-C12:0) [periplasm]
   Genes: msbA

216. phosphatidylethanolamine transport via ABC system (n-C14:0, periplasm)
   ATP [cytosol] + H2O [cytosol] + phosphatidylethanolamine (ditetradecanoyl, n-C14:0) [cytosol] -> ADP [cytosol] + H+ [cytosol] + Phosphate [cytosol] + phosphatidylethanolamine (ditetradecanoyl, n-C14:0) [periplasm]
   Genes: msbA

217. phosphatidylethanolamine transport via ABC system (n-C14:1, periplasm)
   ATP [cytosol] + H2O [cytosol] + phosphatidylethanolamine (ditetradec-7-enoyl, n-C14:1) [cytosol] -> ADP [cytosol] + H+ [cytosol] + Phosphate [cytosol] + phosphatidylethanolamine (ditetradec-7-enoyl, n-C14:1) [periplasm]
   Genes: msbA

218. phosphatidylethanolamine transport via ABC system (n-C16:0, periplasm)
   ATP [cytosol] + H2O [cytosol] + phosphatidylethanolamine (dihexadecanoyl, n-C16:0) [cytosol] -> ADP [cytosol] + H+ [cytosol] + Phosphate [cytosol] + phosphatidylethanolamine (dihexadecanoyl, n-C16:0) [periplasm]
   Genes: msbA

219. phosphatidylethanolamine transport via ABC system (n-C16:1, periplasm)
   ATP [cytosol] + H2O [cytosol] + phosphatidylethanolamine (dihexadec-9enoyl, n-C16:1) [cytosol] -> ADP [cytosol] + H+ [cytosol] + Phosphate [cytosol] + phosphatidylethanolamine (dihexadec-9enoyl, n-C16:1) [periplasm]
   Genes: msbA

220. phosphatidylethanolamine transport via ABC system (n-C18:0, periplasm)
   ATP [cytosol] + H2O [cytosol] + phosphatidylethanolamine (dioctadecanoyl, n-C18:0) [cytosol] -> ADP [cytosol] + H+ [cytosol] + Phosphate [cytosol] + phosphatidylethanolamine (dioctadecanoyl, n-C18:0) [periplasm]
   Genes: msbA

221. phosphatidylethanolamine transport via ABC system (n-C18:1, periplasm)
   ATP [cytosol] + H2O [cytosol] + phosphatidylethanolamine (dioctadec-11-enoyl, n-C18:1) [cytosol] -> ADP [cytosol] + H+ [cytosol] + Phosphate [cytosol] + phosphatidylethanolamine (dioctadec-11-enoyl, n-C18:1) [periplasm]
   Genes: msbA

222. phosphatidylglycerol transport via ABC system (n-C12:0, periplasm)
   ATP [cytosol] + H2O [cytosol] + Phosphatidylglycerol (didodecanoyl, n-C12:0) [cytosol] -> ADP [cytosol] + H+ [cytosol] + Phosphate [cytosol] + Phosphatidylglycerol (didodecanoyl, n-C12:0) [periplasm]
   Genes: msbA

223. phosphatidylglycerol transport via ABC system (n-C14:0, periplasm)
   ATP [cytosol] + H2O [cytosol] + Phosphatidylglycerol (ditetradecanoyl, n-C14:0) [cytosol] -> ADP [cytosol] + H+ [cytosol] + Phosphate [cytosol] + Phosphatidylglycerol (ditetradecanoyl, n-C14:0) [periplasm]
   Genes: msbA

224. phosphatidylglycerol transport via ABC system (n-C14:1, periplasm)
   ATP [cytosol] + H2O [cytosol] + Phosphatidylglycerol (ditetradec-7-enoyl, n-C14:1) [cytosol] -> ADP [cytosol] + H+ [cytosol] + Phosphate [cytosol] + Phosphatidylglycerol (ditetradec-7-enoyl, n-C14:1) [periplasm]
   Genes: msbA

225. phosphatidylglycerol transport via ABC system (n-C16:0, periplasm)
   ATP [cytosol] + H2O [cytosol] + Phosphatidylglycerol (dihexadecanoyl, n-C16:0) [cytosol] -> ADP [cytosol] + H+ [cytosol] + Phosphate [cytosol] + Phosphatidylglycerol (dihexadecanoyl, n-C16:0) [periplasm]
   Genes: msbA

226. phosphatidylglycerol transport via ABC system (n-C16:1, periplasm)
   ATP [cytosol] + H2O [cytosol] + Phosphatidylglycerol (dihexadec-9-enoyl, n-C16:1) [cytosol] -> ADP [cytosol] + H+ [cytosol] + Phosphate [cytosol] + Phosphatidylglycerol (dihexadec-9-enoyl, n-C16:1) [periplasm]
   Genes: msbA

227. phosphatidylglycerol transport via ABC system (n-C18:0, periplasm)
   ATP [cytosol] + H2O [cytosol] + Phosphatidylglycerol (dioctadecanoyl, n-C18:0) [cytosol] -> ADP [cytosol] + H+ [cytosol] + Phosphate [cytosol] + Phosphatidylglycerol (dioctadecanoyl, n-C18:0) [periplasm]
   Genes: msbA

228. phosphatidylglycerol transport via ABC system (n-C18:1, periplasm)
   ATP [cytosol] + H2O [cytosol] + Phosphatidylglycerol (dioctadec-11-enoyl, n-C18:1) [cytosol] -> ADP [cytosol] + H+ [cytosol] + Phosphate [cytosol] + Phosphatidylglycerol (dioctadec-11-enoyl, n-C18:1) [periplasm]
   Genes: msbA

229. phosphatidylglycerophosphate transport via ABC system (n-C12:0, periplasm)
   ATP [cytosol] + H2O [cytosol] + Phosphatidylglycerophosphate (didodecanoyl, n-C12:0) [cytosol] -> ADP [cytosol] + H+ [cytosol] + Phosphate [cytosol] + Phosphatidylglycerophosphate (didodecanoyl, n-C12:0) [periplasm]
   Genes: msbA

230. phosphatidylglycerophosphate transport via ABC system (n-C14:0, periplasm)
   ATP [cytosol] + H2O [cytosol] + Phosphatidylglycerophosphate (ditetradecanoyl, n-C14:0) [cytosol] -> ADP [cytosol] + H+ [cytosol] + Phosphate [cytosol] + Phosphatidylglycerophosphate (ditetradecanoyl, n-C14:0) [periplasm]
   Genes: msbA

231. phosphatidylglycerophosphate transport via ABC system (n-C14:1, periplasm)
   ATP [cytosol] + H2O [cytosol] + Phosphatidylglycerophosphate (ditetradec-7-enoyl, n-C14:1) [cytosol] -> ADP [cytosol] + H+ [cytosol] + Phosphate [cytosol] + Phosphatidylglycerophosphate (ditetradec-7-enoyl, n-C14:1) [periplasm]
   Genes: msbA

232. phosphatidylglycerophosphate transport via ABC system (n-C16:0, periplasm)
   ATP [cytosol] + H2O [cytosol] + Phosphatidylglycerophosphate (dihexadecanoyl, n-C16:0) [cytosol] -> ADP [cytosol] + H+ [cytosol] + Phosphate [cytosol] + Phosphatidylglycerophosphate (dihexadecanoyl, n-C16:0) [periplasm]
   Genes: msbA

233. phosphatidylglycerophosphate transport via ABC system (n-C16:1, periplasm)
   ATP [cytosol] + H2O [cytosol] + Phosphatidylglycerophosphate (dihexadec-9-enoyl, n-C16:1) [cytosol] -> ADP [cytosol] + H+ [cytosol] + Phosphate [cytosol] + Phosphatidylglycerophosphate (dihexadec-9-enoyl, n-C16:1) [periplasm]
   Genes: msbA

234. phosphatidylglycerophosphate transport via ABC system (n-C18:0, periplasm)
   ATP [cytosol] + H2O [cytosol] + Phosphatidylglycerophosphate (dioctadecanoyl, n-C18:0) [cytosol] -> ADP [cytosol] + H+ [cytosol] + Phosphate [cytosol] + Phosphatidylglycerophosphate (dioctadecanoyl, n-C18:0) [periplasm]
   Genes: msbA

235. phosphatidylglycerophosphate transport via ABC system (n-C18:1, periplasm)
   ATP [cytosol] + H2O [cytosol] + Phosphatidylglycerophosphate (dioctadec-11-enoyl, n-C18:1) [cytosol] -> ADP [cytosol] + H+ [cytosol] + Phosphate [cytosol] + Phosphatidylglycerophosphate (dioctadec-11-enoyl, n-C18:1) [periplasm]
   Genes: msbA

236. protoheme transport via ABC system (periplasm), EC 3.6.3.41
   ATP [cytosol] + H2O [cytosol] + Protoheme [cytosol] -> ADP [cytosol] + H+ [cytosol] + Phosphate [cytosol] + Protoheme [periplasm]
   Genes: ccmA and ccmB and ccmC and ccmD and ccmE

237. L-phenylalanine reversible transport via proton symport (periplasm)
   H+ [periplasm] + L-Phenylalanine [periplasm] <-> H+ [cytosol] + L-Phenylalanine [cytosol]
   Genes: yddG or aroP or pheP

238. Pantothenate sodium symporter (periplasm)
   Sodium [periplasm] + (R)-Pantothenate [periplasm] -> Sodium [cytosol] + (R)-Pantothenate [cytosol]
   Genes: panF

239. propanal transport via channel (periplasm)
   Propanal [cytosol] <-> Propanal [periplasm]

240. Na+/Propionate symporter (periplasm)
   Sodium [periplasm] + Propionate (n-C3:0) [periplasm] -> Sodium [cytosol] + Propionate (n-C3:0) [cytosol]
   Genes: putP

241. 3-phenylpropionate transport via proton symport, reversible (periplasm)
   H+ [periplasm] + Phenylpropanoate [periplasm] <-> H+ [cytosol] + Phenylpropanoate [cytosol]
   Genes: hcaT

242. L-Prolinylglycine (Pro-Gly) transport via ABC system (periplasm)
   ATP [cytosol] + H2O [cytosol] + L-Prolinylglycine [periplasm] -> ADP [cytosol] + H+ [cytosol] + Phosphate [cytosol] + L-Prolinylglycine [cytosol]
   Genes: dppA and dppB and dppC and dppD and dppF

243. L-proline transport via ABC system (periplasm)
   ATP [cytosol] + H2O [cytosol] + L-Proline [periplasm] -> ADP [cytosol] + H+ [cytosol] + Phosphate [cytosol] + L-Proline [cytosol]
   Genes: proV and proW and proX

244. L-proline reversible transport via proton symport (periplasm)
   H+ [periplasm] + L-Proline [periplasm] <-> H+ [cytosol] + L-Proline [cytosol]
   Genes: proP

245. Na+/Proline-L symporter (periplasm)
   Sodium [periplasm] + L-Proline [periplasm] -> Sodium [cytosol] + L-Proline [cytosol]
   Genes: putP

246. psicoselysine transport via proton symport (periplasm)
   H+ [periplasm] + psicoselysine [periplasm] -> H+ [cytosol] + psicoselysine [cytosol]
   Genes: frlA

247. putrescine transport via ABC system (periplasm), EC 3.6.3.31
   ATP [cytosol] + H2O [cytosol] + Putrescine [periplasm] -> ADP [cytosol] + H+ [cytosol] + Phosphate [cytosol] + Putrescine [cytosol]
   Genes: (potF and potG and potH and potI) or (potA and potB and potC and potD) or (ydcS and ydcT and ydcU and ydcV)

248. putrescine/ornithine antiporter (periplasm)
   Ornithine [cytosol] + Putrescine [periplasm] <-> Putrescine [cytosol] + Ornithine [periplasm]
   Genes: potE

249. arginine/ornithine antiporter (periplasm)
   Ornithine [cytosol] + L-Arginine [periplasm] <-> L-Arginine [cytosol] + Ornithine [periplasm]
   Genes: ydgI

250. Arginine/agmatine antiport (periplasm)
   Agmatine [cytosol] + L-Arginine [periplasm] <-> L-Arginine [cytosol] + Agmatine [periplasm]
   Genes: adiC

251. L-arginine transport out via proton antiport (cytoplasm to periplasm)
   L-Arginine [cytosol] + H+ [periplasm] -> H+ [cytosol] + L-Arginine [periplasm]
   Genes: argO

252. L-arginine transport via ABC system (periplasm), EC 3.6.3.21
   ATP [cytosol] + H2O [cytosol] + L-Arginine [periplasm] -> ADP [cytosol] + L-Arginine [cytosol] + H+ [cytosol] + Phosphate [cytosol]
   Genes: (argT and hisM and hisP and hisQ) or (artI and artJ and artM and artP and artQ)

253. ornithine transport via ABC system (periplasm), EC 3.6.3.21
   ATP [cytosol] + H2O [cytosol] + Ornithine [periplasm] -> ADP [cytosol] + H+ [cytosol] + Ornithine [cytosol] + Phosphate [cytosol]
   Genes: argT and hisM and hisP and hisQ

254. putrescine transport in via proton symport
   H+ [periplasm] + Putrescine [periplasm] -> H+ [cytosol] + Putrescine [cytosol]
   Genes: puuP or potE

255. pyridoxamine import
   Pyridoxamine [periplasm] -> Pyridoxamine [cytosol]

256. pyridoxine import
   Pyridoxine [periplasm] -> Pyridoxine [cytosol]

257. pyridoxal import
   Pyridoxal [periplasm] -> Pyridoxal [cytosol]

258. Quinate transport (periplasm)
   Quinate [periplasm] <-> Quinate [cytosol]

259. D-ribose transport via ABC system (periplasm), EC 3.6.3.17
   ATP [cytosol] + H2O [cytosol] + D-Ribose [periplasm] -> ADP [cytosol] + H+ [cytosol] + Phosphate [cytosol] + D-Ribose [cytosol]
   Genes: (yjfF and ytfQ and ytfR and ytfT) or (rbsA and rbsB and rbsC and rbsD) or (alsA and alsB and alsC)

260. L-rhamnose transport via proton symport (periplasm)
   H+ [periplasm] + L-Rhamnose [periplasm] -> H+ [cytosol] + L-Rhamnose [cytosol]
   Genes: rhaT

261. D-sorbitol transport via PEP:Pyr PTS (periplasm)
   Phosphoenolpyruvate [cytosol] + D-Sorbitol [periplasm] -> Pyruvate [cytosol] + D-Sorbitol 6-phosphate [cytosol]
   Genes: ptsH and ptsI and srlA and srlB and srlE

262. L-serine reversible transport via proton symport (periplasm)
   H+ [periplasm] + L-Serine [periplasm] <-> H+ [cytosol] + L-Serine [cytosol]
   Genes: sdaC or tdcC

263. L-serine via sodium symport (periplasm)
   Sodium [periplasm] + L-Serine [periplasm] -> Sodium [cytosol] + L-Serine [cytosol]
   Genes: sstT

264. shikimate transport in via proton symport (periplasm)
   H+ [periplasm] + Shikimate [periplasm] -> H+ [cytosol] + Shikimate [cytosol]
   Genes: shiA

265. sucrose transport via PEP:Pyr  (periplasm)
   Phosphoenolpyruvate [cytosol] + Sucrose [periplasm] -> Pyruvate [cytosol] + Sucrose 6-phosphate [cytosol]
   Genes: crr and murP and ptsH and ptsI

266. sulfoacetate transport via ABC system (periplasm)
   ATP [cytosol] + H2O [cytosol] + sulfoacetate [periplasm] -> ADP [cytosol] + H+ [cytosol] + Phosphate [cytosol] + sulfoacetate [cytosol]
   Genes: ssuA and ssuB and ssuC

267. D-tartrate transport via proton symport (3 H) (periplasm)
   3 H+ [periplasm] + D-tartrate [periplasm] -> 3 H+ [cytosol] + D-tartrate [cytosol]
   Genes: dcuB

268. taurine transport via ABC system (periplasm), EC 3.6.3.36
   ATP [cytosol] + H2O [cytosol] + Taurine [periplasm] -> ADP [cytosol] + H+ [cytosol] + Phosphate [cytosol] + Taurine [cytosol]
   Genes: tauA and tauB and tauC

269. thiol:disulfide reductase (DsbC)
   fused thiol:disulfide interchange protein (reduced) [cytosol] + protein disulfide isomerase II (oxidized) [periplasm] -> fused thiol:disulfide interchange protein (oxidized) [cytosol] + protein disulfide isomerase II (reduced) [periplasm]
   Genes: dsbC and dsbD

270. thiol:disulfide reductase (DsbG)
   fused thiol:disulfide interchange protein (reduced) [cytosol] + periplasmic disulfide isomerase/thiol-disulphide oxidase (oxidized) [periplasm] -> fused thiol:disulfide interchange protein (oxidized) [cytosol] + periplasmic disulfide isomerase/thiol-disulphide oxidase (reduced) [periplasm]
   Genes: dsbD and dsbG

271. thymidine transport in via proton symport (periplasm)
   H+ [periplasm] + Thymidine [periplasm] -> H+ [cytosol] + Thymidine [cytosol]
   Genes: nupC or nupG

272. thymidine transport in via proton symport, reversible (periplasm)
   H+ [periplasm] + Thymidine [periplasm] <-> H+ [cytosol] + Thymidine [cytosol]
   Genes: xapB

273. thiamine transport via ABC system (periplasm)
   ATP [cytosol] + H2O [cytosol] + Thiamin [periplasm] -> ADP [cytosol] + H+ [cytosol] + Phosphate [cytosol] + Thiamin [cytosol]
   Genes: thiB and thiP and thiQ

274. thymine transport out via proton antiport (periplasm)
   Thymine [cytosol] + H+ [periplasm] -> H+ [cytosol] + Thymine [periplasm]

275. trehalose transport via PEP:Pyr PTS (periplasm), EC 2.7.1.69
   Phosphoenolpyruvate [cytosol] + Trehalose [periplasm] -> Pyruvate [cytosol] + alpha,alpha'-Trehalose 6-phosphate [cytosol]
   Genes: crr and ptsH and ptsI and treB

276. L-tryptophan reversible transport via proton symport (periplasm)
   H+ [periplasm] + L-Tryptophan [periplasm] <-> H+ [cytosol] + L-Tryptophan [cytosol]
   Genes: mtr or tnaB or yddG or aroP

277. L-tyrosine reversible transport via proton symport (periplasm)
   H+ [periplasm] + L-Tyrosine [periplasm] <-> H+ [cytosol] + L-Tyrosine [cytosol]
   Genes: yddG or tyrP or aroP or pheP

278. uracil transport in via proton symport (periplasm)
   H+ [periplasm] + Uracil [periplasm] -> H+ [cytosol] + Uracil [cytosol]
   Genes: uraA

279. uracil transport in via proton symport, reversible (periplasm)
   H+ [periplasm] + Uracil [periplasm] <-> H+ [cytosol] + Uracil [cytosol]
   Genes: rutG

280. Urea transport via facilitate diffusion (periplasm)
   Urea [periplasm] <-> Urea [cytosol]
   Genes: glpF

281. uridine transport in via proton symport (periplasm)
   H+ [periplasm] + Uridine [periplasm] -> H+ [cytosol] + Uridine [cytosol]
   Genes: nupC or nupG

282. uridine transport in via proton symport, reversible (periplasm)
   H+ [periplasm] + Uridine [periplasm] <-> H+ [cytosol] + Uridine [cytosol]
   Genes: xapB

283. L-valine transport via ABC system (periplasm)
   ATP [cytosol] + H2O [cytosol] + L-Valine [periplasm] -> ADP [cytosol] + H+ [cytosol] + Phosphate [cytosol] + L-Valine [cytosol]
   Genes: livF and livG and livH and livJ and livM

284. L-valine reversible transport via proton symport (periplasm)
   H+ [periplasm] + L-Valine [periplasm] <-> H+ [cytosol] + L-Valine [cytosol]
   Genes: brnQ or (ygaH and ygaZ)

285. xanthine transport in via proton symport (periplasm)
   H+ [periplasm] + Xanthine [periplasm] -> H+ [cytosol] + Xanthine [cytosol]
   Genes: xanP or xanQ

286. xanthine reversible transport (periplasm)
   Xanthine [periplasm] <-> Xanthine [cytosol]

287. Xanthosine transport via proton symport (periplasm)
   H+ [periplasm] + Xanthosine [periplasm] <-> H+ [cytosol] + Xanthosine [cytosol]
   Genes: xapB

288. L-xylulose transport in via proton symport (periplasm)
   H+ [periplasm] + L-Xylulose [periplasm] -> H+ [cytosol] + L-Xylulose [cytosol]
   Genes: yiaM and yiaN and yiaO

289. D-xylose transport via ABC system (periplasm)
   ATP [cytosol] + H2O [cytosol] + D-Xylose [periplasm] -> ADP [cytosol] + H+ [cytosol] + Phosphate [cytosol] + D-Xylose [cytosol]
   Genes: xylF and xylG and xylH

290. D-xylose transport in via proton symport (periplasm)
   H+ [periplasm] + D-Xylose [periplasm] -> H+ [cytosol] + D-Xylose [cytosol]
   Genes: xylE

291. L-arabinose transport via ABC system (periplasm), EC 3.6.3.17
   ATP [cytosol] + H2O [cytosol] + L-Arabinose [periplasm] -> ADP [cytosol] + L-Arabinose [cytosol] + H+ [cytosol] + Phosphate [cytosol]
   Genes: araF and araG and araH

292. L-arabinose transport via proton symport (periplasm)
   L-Arabinose [periplasm] + H+ [periplasm] <-> L-Arabinose [cytosol] + H+ [cytosol]
   Genes: araE

293. L-arabinose transport via proton antiport (periplasm)
   L-Arabinose [cytosol] + H+ [periplasm] -> H+ [cytosol] + L-Arabinose [periplasm]
   Genes: ydeA

294. Lysine/Cadaverine antiporter (periplasm)
   1,5-Diaminopentane [cytosol] + H+ [periplasm] + L-Lysine [periplasm] -> H+ [cytosol] + L-Lysine [cytosol] + 1,5-Diaminopentane [periplasm]
   Genes: cadB

295. L-lysine transport out via proton antiport (cytoplasm to periplasm)
   L-Lysine [cytosol] + H+ [periplasm] -> H+ [cytosol] + L-Lysine [periplasm]
   Genes: argO

296. L-lysine transport via ABC system (periplasm), EC 3.6.3.21
   ATP [cytosol] + H2O [cytosol] + L-Lysine [periplasm] -> ADP [cytosol] + H+ [cytosol] + L-Lysine [cytosol] + Phosphate [cytosol]
   Genes: argT and hisM and hisP and hisQ

297. L-lysine transport in via proton symport (periplasm)
   H+ [periplasm] + L-Lysine [periplasm] -> H+ [cytosol] + L-Lysine [cytosol]
   Genes: lysP

298. citrate transport out via proton antiport (periplasm)
   Citrate [cytosol] + H+ [periplasm] -> H+ [cytosol] + Citrate [periplasm]

299. Citrate transport via succinate antiport (periplasm)
   Succinate [cytosol] + Citrate [periplasm] -> Citrate [cytosol] + Succinate [periplasm]
   Genes: citT

300. succinate transport via proton symport (2 H) (periplasm)
   2 H+ [periplasm] + Succinate [periplasm] -> 2 H+ [cytosol] + Succinate [cytosol]
   Genes: dctA

301. succinate transport out via proton antiport (periplasm)
   Succinate [cytosol] + H+ [periplasm] -> H+ [cytosol] + Succinate [periplasm]

302. Succintate transport via proton symport (3 H) (periplasm)
   3 H+ [periplasm] + Succinate [periplasm] -> 3 H+ [cytosol] + Succinate [cytosol]
   Genes: dcuB or dcuA

303. Tartrate/succinate antiporter (periplasm)
   Succinate [cytosol] + L-tartrate [periplasm] <-> L-tartrate [cytosol] + Succinate [periplasm]
   Genes: ttdT

304. D-carnitine transport via ABC system (periplasm)
   ATP [cytosol] + H2O [cytosol] + D-Carnitine [periplasm] -> ADP [cytosol] + D-Carnitine [cytosol] + H+ [cytosol] + Phosphate [cytosol]
   Genes: proV and proW and proX

305. D-carnitine outward transport (H+ antiport)
   D-Carnitine [periplasm] + H+ [periplasm] <-> D-Carnitine [cytosol] + H+ [cytosol]
   Genes: proP

306. L-carnitine/D-carnitine antiporter (periplasm)
   D-Carnitine [cytosol] + L-Carnitine [periplasm] -> L-Carnitine [cytosol] + D-Carnitine [periplasm]
   Genes: caiT

307. L-cysteine export via ABC system (cytoplasm to periplasm), EC 3.6.3.21
   ATP [cytosol] + L-Cysteine [cytosol] + H2O [cytosol] -> ADP [cytosol] + H+ [cytosol] + Phosphate [cytosol] + L-Cysteine [periplasm]
   Genes: cydC and cydD

308. L-cysteine uptake via ABC system (periplasm), EC 3.6.3.21
   ATP [cytosol] + H2O [cytosol] + L-Cysteine [periplasm] -> ADP [cytosol] + L-Cysteine [cytosol] + H+ [cytosol] + Phosphate [cytosol]

309. L-cysteine export via facilitated transport
   L-Cysteine [cytosol] -> L-Cysteine [periplasm]
   Genes: eamB or eamA

310. formate transport via proton symport (uptake only, periplasm)
   Formate [periplasm] + H+ [periplasm] -> Formate [cytosol] + H+ [cytosol]
   Genes: focA or focB

311. formate transport via diffusion (cytoplasm to periplasm)
   Formate [cytosol] -> Formate [periplasm]
   Genes: focA or focB

312. glutathione export via ABC system (cytoplasm to periplasm)
   ATP [cytosol] + Reduced glutathione [cytosol] + H2O [cytosol] -> ADP [cytosol] + H+ [cytosol] + Phosphate [cytosol] + Reduced glutathione [periplasm]
   Genes: cydC and cydD

313. Reduced glutathione via ABC system (periplasm)
   ATP [cytosol] + H2O [cytosol] + Reduced glutathione [periplasm] -> ADP [cytosol] + Reduced glutathione [cytosol] + H+ [cytosol] + Phosphate [cytosol]
   Genes: gsiA and gsiB and gsiC and gsiD

314. Indole transport via proton symport, irreversible (periplasm)
   H+ [cytosol] + Indole [cytosol] -> H+ [periplasm] + Indole [periplasm]
   Genes: (acrE and acrF) and tolC

315. Indole transport via proton symport, reversible (periplasm)
   H+ [periplasm] + Indole [periplasm] <-> H+ [cytosol] + Indole [cytosol]
   Genes: mtr

316. Lactose transport via proton aniport (periplasm)
   Lactose [cytosol] + H+ [periplasm] -> H+ [cytosol] + Lactose [periplasm]
   Genes: setB or setA or ydeA

317. Lactose transport via proton symport (periplasm)
   H+ [periplasm] + Lactose [periplasm] <-> H+ [cytosol] + Lactose [cytosol]
   Genes: lacY

318. Malate transport via proton symport (2 H) (periplasm)
   2 H+ [periplasm] + L-Malate [periplasm] -> 2 H+ [cytosol] + L-Malate [cytosol]
   Genes: dctA

319. L-malate transport out via proton antiport (periplasm)
   L-Malate [cytosol] + H+ [periplasm] -> H+ [cytosol] + L-Malate [periplasm]

320. Malate transport via proton symport (3 H) (periplasm)
   3 H+ [periplasm] + L-Malate [periplasm] -> 3 H+ [cytosol] + L-Malate [cytosol]
   Genes: dcuB or dcuA

321. melibiose transport in via symport (periplasm)
   H+ [periplasm] + Melibiose [periplasm] -> H+ [cytosol] + Melibiose [cytosol]
   Genes: melB

322. melibiose transport in via antiport (periplasm)
   Melibiose [cytosol] + H+ [periplasm] -> H+ [cytosol] + Melibiose [periplasm]
   Genes: ydeA

323. spermidine transport via ABC system (periplasm), EC 3.6.3.31
   ATP [cytosol] + H2O [cytosol] + Spermidine [periplasm] -> ADP [cytosol] + H+ [cytosol] + Phosphate [cytosol] + Spermidine [cytosol]
   Genes: (potA and potB and potC and potD) or (ydcS and ydcT and ydcU and ydcV)

324. spermidine transport out via proton antiport (periplasm)
   Spermidine [cytosol] + H+ [periplasm] -> H+ [cytosol] + Spermidine [periplasm]
   Genes: mdtI and mdtJ

325. L-threonine transport via ABC system (periplasm)
   ATP [cytosol] + H2O [cytosol] + L-Threonine [periplasm] -> ADP [cytosol] + H+ [cytosol] + Phosphate [cytosol] + L-Threonine [cytosol]
   Genes: livF and livG and livH and livJ and livM

326. L-threonine efflux transport via proton antiport (periplasm)
   L-Threonine [cytosol] + H+ [periplasm] -> H+ [cytosol] + L-Threonine [periplasm]
   Genes: rhtA or rhtC

327. L-threonine reversible transport via proton symport (periplasm)
   H+ [periplasm] + L-Threonine [periplasm] <-> H+ [cytosol] + L-Threonine [cytosol]
   Genes: tdcC

328. L-threonine  via sodium symport (periplasm)
   Sodium [periplasm] + L-Threonine [periplasm] -> Sodium [cytosol] + L-Threonine [cytosol]
   Genes: sstT

Subsystem: Transport, Inner Membrane